Lactobacillus plantarum strain Nizo2263 (Tjmoutinho/Lactobacillus): Carbon fixation in photosynthetic organisms
Organism: Lactiplantibacillus plantarum
4 reactions and 6 genes.
The model file names no subsystems; reactions are grouped by the subsystem or pathway that their identifiers have in BiGG, VMH, KEGG or MetaCyc, so a group may be only a fragment of its pathway.

- Sedoheptulose 1,7-bisphosphate <=> Glycerone-phosphate + D-Erythrose4-phosphate in the cytosol. Sedoheptulose 1,7-bisphosphate D-glyceraldehyde-3-phosphate-lyase (EC 4.1.2.-, 4.1.2.13), encoded by 1590_._237_._peg_._1710.
- D-fructose-6-phosphate + Glyceraldehyde3-phosphate <=> D-Xylulose5-phosphate + D-Erythrose4-phosphate in the cytosol. D-Fructose 6-phosphate:D-glyceraldehyde-3-phosphate glycolaldehyde transferase (EC 2.2.1.1), encoded by 1590_._237_._peg_._1031 or 1590_._237_._peg_._1321.
- H2O + Sedoheptulose 1,7-bisphosphate => Phosphate + Sedoheptulose7-phosphate in the cytosol. Sedoheptulose 1,7-bisphosphate 1-phosphohydrolase (EC 3.1.3.11, 3.1.3.37), encoded by 1590_._237_._peg_._2881.
- Phosphate + D-fructose-6-phosphate => H2O + Acetylphosphate + D-Erythrose4-phosphate in the cytosol. D-fructose-6-phosphate D-erythrose-4-phosphate-lyase (adding phosphate; acetyl-phosphate-forming) (EC 4.1.2.22), encoded by 1590_._237_._peg_._1333 or 1590_._237_._peg_._2813.

Genes: 1590_._237_._peg_._1710, 1590_._237_._peg_._2881, 1590_._237_._peg_._1333, 1590_._237_._peg_._2813, 1590_._237_._peg_._1031, 1590_._237_._peg_._1321